# Oxidative phosphorylation - Klebsiella pneumoniae KCTC 2242
KEGG pathway kpo00190
Organism: Klebsiella pneumoniae KCTC 2242 (Prokaryotes > Bacteria > Enterobacteria > Klebsiella)
Genes are placed on KEGG's reference pathway by orthology. The organism may not use every step.
Only part of this genome's gene assignments is listed here.
Class: Metabolism > Energy metabolism

[Reactions]
  Succinate + Quinone => Fumarate + Hydroquinone. Quinone + Succinate <=> Hydroquinone + Fumarate (R02164, EC 1.3.5.1). Catalysed by succinate dehydrogenase flavoprotein subunit: sdhA (KPN2242_06500); succinate dehydrogenase iron-sulfur subunit: sdhB (KPN2242_06505); succinate dehydrogenase cytochrome b subunit: sdhC (KPN2242_06490); succinate dehydrogenase membrane anchor subunit: sdhD (KPN2242_06495); succinate dehydrogenase flavoprotein subunit: KPN2242_00835; succinate dehydrogenase iron-sulfur subunit: KPN2242_00830; succinate dehydrogenase subunit C: KPN2242_00825; succinate dehydrogenase subunit D: KPN2242_00820.
  Ubiquinone + NADH + H+ => Ubiquinol + NAD+. Ubiquinone + NADH + H+ + 4 H+ <=> Ubiquinol + NAD+ + 4 H+ (R11945, EC 7.1.1.2). Catalysed by NADH-quinone oxidoreductase subunit A: KPN2242_16490; NADH-quinone oxidoreductase subunit B: KPN2242_16485; NADH-quinone oxidoreductase subunit E: KPN2242_16475; NADH-quinone oxidoreductase subunit F: KPN2242_16470; NADH-quinone oxidoreductase subunit G: KPN2242_16465; NADH-quinone oxidoreductase subunit H: KPN2242_16460; NADH-quinone oxidoreductase subunit I: KPN2242_16455; NADH-quinone oxidoreductase subunit J: KPN2242_16450; NADH-quinone oxidoreductase subunit K: KPN2242_16445; NADH-quinone oxidoreductase subunit L: KPN2242_16440; NADH-quinone oxidoreductase subunit M: KPN2242_16435; NADH-quinone oxidoreductase subunit N: KPN2242_16430; NADH-quinone oxidoreductase subunit C/D: KPN2242_16480.

[Other genes on the map]
  KPN2242_06545: cyd operon protein [K00424; EC 7.1.1.7]
  KPN2242_06535: cytochrome d terminal oxidase subunit 1 [K00425; EC 7.1.1.7]
  KPN2242_08885: cytochrome oxidase bd-II, subunit I [K00425; EC 7.1.1.7]
  KPN2242_12565: cytochrome bd ubiquinol oxidase subunit I [K00425; EC 7.1.1.7]
  KPN2242_06540: cytochrome d ubiquinol oxidase subunit 2 [K00426; EC 7.1.1.7]
  KPN2242_08890: cytochrome d ubiquinol oxidase, subunit II [K00426; EC 7.1.1.7]
  KPN2242_12570: cytochrome d ubiquinol oxidase, subunit II [K00426; EC 7.1.1.7]
  KPN2242_17195: polyphosphate kinase [K00937; EC 2.7.4.1]
  KPN2242_01165: inorganic pyrophosphatase [K01507; EC 3.6.1.1]
  KPN2242_12180: inorganic diphosphatase [K01507; EC 3.6.1.1]
  KPN2242_23755: F0F1 ATP synthase subunit alpha [K02111; EC 7.1.2.2, 7.2.2.1]
  KPN2242_23745: F0F1 ATP synthase subunit beta [K02112; EC 7.1.2.2, 7.2.2.1]
  atpC (KPN2242_23740): F-type H+-transporting ATPase subunit epsilon [K02114]
  KPN2242_04355: protoheme IX farnesyltransferase [K02257; EC 2.5.1.141]
  KPN2242_04375: cytochrome o ubiquinol oxidase subunit II [K02297; EC 7.1.1.3]
  KPN2242_04370: cytochrome o ubiquinol oxidase subunit I [K02298; EC 7.1.1.3]
  KPN2242_08595: respiratory NADH dehydrogenase [K03885; EC 1.6.5.9]
  KPN2242_12230: hypothetical protein [K22468; EC 2.7.4.34]

[Modules complete in this genome]
  Fumarate reductase, prokaryotes (M00150)
  Cytochrome bd ubiquinol oxidase (M00153)
  NADH:quinone oxidoreductase, prokaryotes (M00144)
  Succinate dehydrogenase, prokaryotes (M00149)
  F-type ATPase, prokaryotes and chloroplasts (M00157)
